A KEGG organism pathway
Organism: Chlamydia trachomatis L2c (Prokaryotes > Bacteria > Chlamydiota > Chlamydia)
The steps and any description are KEGG's general ones. This genome's genes are matched to them by orthology.

## Reactions
- Succinate + Quinone => Fumarate + Hydroquinone. Quinone + Succinate <=> Hydroquinone + Fumarate (R02164, EC 1.3.5.1). Catalysed by succinate dehydrogenase flavoprotein subunit: CTL2C_269; succinate dehydrogenase iron-sulfur subunit: CTL2C_817; succinate dehydrogenase cytochrome b subunit: CTL2C_176.

## Other genes on the map
- CTL2C_550: bacterial Cytochrome Ubiquinol Oxidase family protein [K00425; EC 7.1.1.7]
- cydB (CTL2C_824): cytochrome d ubiquinol oxidase, subunit II [K00426; EC 7.1.1.7]
- CTL2C_90: V-type ATP synthase alpha chain [K02117; EC 7.1.2.2, 7.2.2.1]
- CTL2C_829: V-type ATP synthase beta chain [K02118]
- CTL2C_283: ATP synthase subunit D family protein [K02120]
- CTL2C_924: V-type ATP synthase subunit E [K02121]
- CTL2C_393: V-type ATPase 116kDa subunit [K02123]
- CTL2C_530: V-type sodium ATPase subunit K [K02124]
- CTL2C_499: inorganic pyrophosphatase [K01507; EC 3.6.1.1]

The pathway described above: Oxidative phosphorylation - Chlamydia trachomatis L2c
KEGG pathway cto00190
Class: Metabolism > Energy metabolism
